One subsystem of AGORA2 Streptococcus mutans KK23, a genome-scale metabolic model of Streptococcus mutans KK23, version 2.01: 28 reactions and 22 genes.

1. acyl-CoA dehydrogenase (Isobutiryl-CoA), EC 1.3.8.1
   2 isobutyryl-CoA(4-) + O2 → 2 2-Methylprop-2-enoyl-CoA + 2 H2O  (cytosol)
   Genes: D818_RS04615
   MetaNetX MNXR428

2. dihydroxy-acid dehydratase (2,3-dihydroxy-3-methylbutanoate), EC 4.2.1.9
   (R)-2,3-Dihydroxy-3-methylbutanoate → 3-methyl-2-oxobutanoate + H2O  (cytosol)
   Genes: 1257039.3.1788.peg
   MetaNetX MNXR68691

3. 3-methyl-2-oxobutanoate synthase, EC 2.3.3.13, 4.1.3.12
   3-Carboxy-3-hydroxy-4-methylpentanoate + CoA + H+ ⇌ 3-methyl-2-oxobutanoate + Acetyl-CoA + H2O  (cytosol)
   Genes: 1257039.3.1116.peg
   MetaNetX MNXR3135

4. Valine Transaminase, EC 2.6.1.42, 2.6.1.6
   2-Oxoglutarate + L-valine ⇌ 3-methyl-2-oxobutanoate + L-glutamate  (cytosol)
   Genes: 1257039.3.433_18.peg
   KEGG R01214; MetaNetX MNXR96230

5. Isoleucine Transaminase, EC 2.6.1.42
   2-Oxoglutarate + L-isoleucine ⇌ 3-methyl-2-oxopentanoate + L-glutamate  (cytosol)
   Genes: 1257039.3.433_18.peg
   Rhea 24804; KEGG R02199; MetaNetX MNXR96228

6. 2-oxoisovalerate dehydrogenase (acylating; 3-methyl-2-oxopentanoate), EC 1.2.1.25
   3-methyl-2-oxopentanoate + CoA + NAD+ → 2-methylbutanoyl-CoA(4-) + CO2 + NADH  (cytosol)
   MetaNetX MNXR79602

7. (S)-2-methylbutanoyl-CoA:oxygen 2,3-oxidoreductase, EC 1.3.8.1
   2 2-methylbutanoyl-CoA(4-) + O2 → 2 2-methylcrotonoyl-CoA(4-) + 2 H2O  (cytosol)
   Genes: D818_RS04615
   MetaNetX MNXR79601

8. Leucine Transaminase, EC 2.6.1.42, 2.6.1.6, 2.6.1.67
   2-Oxoglutarate + L-leucine ⇌ 4-methyl-2-oxopentanoate + L-glutamate  (cytosol)
   Genes: 1257039.3.433_18.peg
   Rhea 18324; KEGG R01090; MetaNetX MNXR96229

9. 2-oxoisovalerate dehydrogenase (acylating; 4-methyl-2-oxopentaoate), EC 1.2.1.25
   4-methyl-2-oxopentanoate + CoA + NAD+ ⇌ CO2 + Isovaleryl-CoA + NADH  (cytosol)
   MetaNetX MNXR3955

10. 3 hydroxyisobutyrate dehydrogenase, EC 1.1.1.31
   3-hydroxy-2-methylpropanoate + NAD+ → 2-methyl-3-oxopropanoate + H+ + NADH  (cytosol)
   Genes: WP_002309392.1
   MetaNetX MNXR2960

11. (2R,3S)-3-methylmalate:NAD+ oxidoreductase
   D-erythro-3-Methylmalate + NAD+ → 2-Oxobutanoate + CO2 + NADH  (cytosol)
   Genes: 1257039.3.1115.peg

12. (S)-2-Aceto-2-hydroxybutanoate pyruvate-lyase (carboxylating), EC 2.2.1.6
   2-Oxobutanoate + Hydroxy ethyl Thiamin diphosphate ⇌ (S)-2-Aceto-2-hydroxybutanoate + Thiamine diphosphate  (cytosol)
   Genes: 1257039.3.173_6.peg or 1257039.3.174_7.peg
   MetaNetX MNXR79679

13. (S)-2-Aceto-2-hydroxybutanoate isomerase, EC 1.1.1.86, 5.4.99.3
   (S)-2-Aceto-2-hydroxybutanoate ⇌ (R)-3-Hydroxy-3-methyl-2-oxopentanoate  (cytosol)
   Genes: (ilvC [WP_002262760.1] or D818_RS00910) or (D818_RS00910 or ilvC [WP_002262760.1])
   MetaNetX MNXR76597

14. (R)-2,3-Dihydroxy-3-methylpentanoate:NADP+ oxidoreductase, EC 1.1.1.86
   (R)-2,3-Dihydroxy-3-methylpentanoate + NADP+ ⇌ (R)-3-Hydroxy-3-methyl-2-oxopentanoate + H+ + NADPH  (cytosol)
   Genes: (ilvC [WP_002262760.1] or D818_RS00910) or (D818_RS00910 or ilvC [WP_002262760.1])
   MetaNetX MNXR83171

15. ketol-acid reductoisomerase (2-Acetolactate), EC 1.1.1.86
   (S)-2-Aceto-2-hydroxybutanoate + H+ + NADPH ⇌ (R)-2,3-Dihydroxy-3-methylpentanoate + NADP+  (cytosol)
   Genes: 1257039.3.175.peg

16. Dihydroxy-acid dehydratase (2,3-dihydroxy-3-methylpentanoate), EC 4.2.1.9
   (R)-2,3-Dihydroxy-3-methylpentanoate → 3-methyl-2-oxopentanoate + H2O  (cytosol)
   Genes: 1257039.3.1788.peg
   MetaNetX MNXR79704

17. pyruvatethiamin diphosphate acetaldehydetransferase, EC 2.2.1.6
   H+ + Pyruvate + Thiamine diphosphate → CO2 + Hydroxy ethyl Thiamin diphosphate  (cytosol)
   Genes: ((D818_RS00905 or ilvN [WP_002262761.1]) and D818_RS00900) or D818_RS06270 or (D818_RS06080 and D818_RS06085) or (I6L88_RS07820 [WP_002262762.1] or WP_002267740.1)
   MetaNetX MNXR73600

18. 2-Acetolactate pyruvate-lyase (carboxylating), EC 2.2.1.6
   (S)-2-Acetolactate + Thiamine diphosphate ⇌ Hydroxy ethyl Thiamin diphosphate + Pyruvate  (cytosol)
   Genes: 1257039.3.173_6.peg or 1257039.3.174_7.peg
   MetaNetX MNXR70454

19. acetolactate synthase, EC 2.2.1.6
   H+ + 2 Pyruvate → (S)-2-Acetolactate + CO2  (cytosol)
   Genes: WP_002267740.1 or I6L88_RS07820 [WP_002262762.1]
   MetaNetX MNXR68259

20. (S)-2-Acetolactate isomerase, EC 5.4.99.3, 1.1.1.86
   (S)-2-Acetolactate ⇌ 2-Oxo-3-hydroxyisovalerate  (cytosol)
   Genes: 1257039.3.175.peg
   MetaNetX MNXR74397

21. ketol-acid reductoisomerase (2,3-dihydroxy-3-methylbutanoate), EC 1.1.1.86
   (R)-2,3-Dihydroxy-3-methylbutanoate + NADP+ ⇌ 2-Oxo-3-hydroxyisovalerate + H+ + NADPH  (cytosol)
   Genes: 1257039.3.175.peg
   MetaNetX MNXR74267

22. ketol-acid reductoisomerase (2,3-dihydroxy-3-methylbutanoate), EC 1.1.1.86
   (R)-2,3-Dihydroxy-3-methylbutanoate + NADP+ ⇌ (S)-2-Acetolactate + H+ + NADPH  (cytosol)
   Genes: 1257039.3.175.peg
   MetaNetX MNXR69294

23. Lipoamide synthase, EC 1.2.4.1
   S-Acetyldihydrolipoamide + Thiamine diphosphate → Hydroxy ethyl Thiamin diphosphate + lipoamide  (cytosol)
   Genes: D818_RS06080 and D818_RS06085
   MetaNetX MNXR79609

24. 3-isopropylmalate dehydrogenase (EC 1.1.1.85)
   3-Carboxy-2-hydroxy-4-methylpentanoate + NAD+ ⇌ 3-Carboxy-4-methyl-2-oxopentanoate + H+ + NADH  (cytosol)
   Genes: 1257039.3.1115.peg
   MetaNetX MNXR3132

25. 2-Oxo-4-methyl-3-carboxypentanoate decarboxylation, EC 1.1.1.85
   3-Carboxy-4-methyl-2-oxopentanoate + H+ → 4-methyl-2-oxopentanoate + CO2  (cytosol)
   MetaNetX MNXR3962

26. 3-isopropylmalate dehydratase, EC 4.2.1.33
   3-Carboxy-2-hydroxy-4-methylpentanoate ⇌ 2-Isopropylmaleate + H2O  (cytosol)
   Genes: 1257039.3.1113_16.peg or 1257039.3.1114_15.peg
   MetaNetX MNXR3134

27. 2-isopropylmalate hydratase, EC 4.2.1.33
   2-Isopropylmaleate + H2O ⇌ 3-Carboxy-3-hydroxy-4-methylpentanoate  (cytosol)
   Genes: 1257039.3.1113_16.peg or 1257039.3.1114_15.peg
   MetaNetX MNXR3133

28. (2R,3S)-2-methylmalyl-CoA hydro-lyase (2-methylfumaryl-CoA-forming)
   L-erythro-3-Methylmalyl-CoA ⇌ H2O + H+ + Mesaconyl-CoA  (cytosol)
   Genes: WP_002288321.1

Subsystem: Valine, leucine, and isoleucine metabolism